211110.3 (emmamglass/PATHGENN): Pyruvate metabolism
Organism: Streptococcus agalactiae NEM316
9 reactions and 16 genes.
The model file names no subsystems; reactions are grouped by the subsystem or pathway that their identifiers have in BiGG, VMH, KEGG or MetaCyc, so a group may be only a fragment of its pathway.
Gene identifiers with a prefix, such as aua:M673_00865, appear to be sequence matches in KEGG and can belong to other species.

1. (R)-S-Lactoylglutathione methylglyoxal-lyase (isomerizing), EC 4.4.1.5
   (R)-S-Lactoylglutathione <=> GSH + 2-Oxopropanal  (cytosol)
   Genes: aua:M673_00865 or sag:SAG1478 or sag:SAG1541

2. Glyoxalase Ii, EC 3.1.2.6
   H2O + (R)-S-Lactoylglutathione <=> GSH + H+ + D-Lactate  (cytosol)
   Genes: vpn:A21D_03240 or erm:EYR00_07515 or phx:KGNDJEFE_00345 or san:gbs0568 or ccb:Clocel_2069

3. D-Lactate Dehydrogenase, EC 1.1.1.28
   D-Lactate + NAD <=> NADH + Pyruvate + H+  (cytosol)
   Genes: san:gbs0668

4. Pyruvate Formate Lyase, EC 2.3.1.54
   CoA + Pyruvate <=> Formate + Acetyl-CoA  (cytosol)
   Genes: san:gbs1772 or sag:SAG0331

5. 'malic' enzyme, EC 1.1.1.38, 1.1.1.39
   L-Malate + NAD <=> NADH + CO2 + Pyruvate  (cytosol)
   Genes: sag:SAG1919

6. NTP:pyruvate O2-phosphotransferase, EC 2.7.1.40
   NTP + Pyruvate <=> NDP + Phosphoenolpyruvate + H+  (cytosol)
   Genes: san:gbs0931

7. Phosphoenolpyruvate Carboxylase, EC 4.1.1.31
   H2O + CO2 + Phosphoenolpyruvate <=> Phosphate + Oxaloacetate + H+  (cytosol)
   Genes: sag:SAG0759

8. Ppdk, EC 2.7.9.1
   ATP + Phosphate + Pyruvate => PPi + AMP + Phosphoenolpyruvate + 2 H+  (cytosol)
   Genes: san:gbs1714

9. Acylphosphatase, EC 3.6.1.7
   H2O + Acetylphosphate => Phosphate + Acetate + H+  (cytosol)
   Genes: san:gbs1656

Genes: aua:M673_00865, sag:SAG1478, sag:SAG1541, san:gbs1772, sag:SAG0331, san:gbs0668, vpn:A21D_03240, erm:EYR00_07515, phx:KGNDJEFE_00345, san:gbs0568, ccb:Clocel_2069, sag:SAG1919, sag:SAG0759, san:gbs0931, san:gbs1714, san:gbs1656